VITAMIN B2 METABOLISM in an organism or community that the file does not name
Subsystem of AUG15_reduced_model_CF_ZeLa_P8_Bio144 (LewisLabUCSD/iCHO3K), a genome-scale metabolic model of an organism or community that the file does not name. It holds 5 reactions and 5 genes.

1. FAD diphosphatase, EC 3.6.1.18, 3.6.1.9
   h2o + FAD → 2 H+ + fmn c17h19n4o9p + amp c10h12n5o7p  (extracellular space)
   Genes: Enpp1

2. Ferroxidase, EC 1.16.3.1
   4 H+ + o2 + 4 iron (fe2+) → 2 h2o + 4 iron (fe3+)  (cytosol)
   Genes: Heph

3. acid phosphatase (FMN), EC 3.1.3.102, 3.1.3.2
   h2o + fmn c17h19n4o9p → phosphate + riboflavin c17h20n4o6  (cytosol)
   Genes: Acp1

4. riboflavin kinase, EC 2.7.1.26
   atp c10h12n5o13p3 + riboflavin c17h20n4o6 → H+ + adp c10h12n5o10p2 + fmn c17h19n4o9p  (cytosol)
   Genes: Rfk

5. FMN adenylyltransferase, EC 2.7.7.2
   atp c10h12n5o13p3 + H+ + fmn c17h19n4o9p → diphosphate + FAD  (cytosol)
   Genes: Flad1